ModelinRefCondition_suc6p (SystemsBioinformatics/cbmpy): Methylglyoxal Metabolism
Organism: an organism or community that the file does not name
3 reactions.
The model file names no subsystems; reactions are grouped by the subsystem or pathway that their identifiers have in BiGG, VMH, KEGG or MetaCyc, so a group may be only a fragment of its pathway.

1. methylglyoxal synthase, EC 4.2.3.3
   Dihydroxyacetone phosphate → Phosphate + Methylglyoxal  (cytosol)

2. lactoylglutathione lyase, EC 4.4.1.5
   Reduced glutathione + Methylglyoxal ⇌ (R)-S-Lactoylglutathione  (cytosol)

3. hydroxyacylglutathione hydrolase, EC 3.1.2.6
   H2O + (R)-S-Lactoylglutathione → H+ + Reduced glutathione + D-Lactate  (cytosol)